Path2Models BMID000000140896: Fatty acid biosynthesis
Organism: Streptococcus pneumoniae serotype A19 (strain TCH8431)
47 reactions and 12 genes.
The model assigns no subsystems; reactions are grouped by the KEGG pathway of their KEGG reaction, so a group may be only a fragment of its pathway. Arrows are two-way because the pipeline did not curate directions.

reaction | equation | compartment | EC | gene rule | PMID
MNXR1835_i: Hexadecanoyl-[acyl-carrier protein]:malonyl-CoA C-acyltransferase(decarboxylating, oxoacyl- and enoyl-reducing) | H(+) + NADH(2-) + trans-Hexadec-2-enoyl-[acp] ⇌ NAD(+) + palmitoyl-[acyl-carrier protein] | intracellular | 1.3.1.9, 2.3.1.86 | HMPREF0837_10710 | -
MNXR36453_i: R07762 | CO(2) + 3-Oxostearoyl-[acp] + holo-[acyl-carrier protein] ⇌ carboxyacetyl-[acyl-carrier protein] + palmitoyl-[acyl-carrier protein] | intracellular | 2.3.1.179, 2.3.1.199, 2.3.1.41 | HMPREF0837_10713 | -
MNXR26748_i: Oleoyl-[acyl-carrier protein] hydrolase | H2O + palmitoyl-[acyl-carrier protein] ⇌ H(+) + palmitate + holo-[acyl-carrier protein] | intracellular | 2.3.1.85, 3.1.2.14 | HMPREF0837_11139 | -
MNXR36491_i: R08163 | stearate + holo-[acyl-carrier protein] ⇌ Octadecanoyl-[acyl-carrier protein] + H2O | intracellular | 3.1.2.14 | HMPREF0837_11139 | -
MNXR1839_i: R07765 | H(+) + NADH(2-) + (2E)-Octadecenoyl-[acp] ⇌ Octadecanoyl-[acyl-carrier protein] + NAD(+) | intracellular | 1.3.1.93 | HMPREF0837_10710 | -
MNXR1831_i: Tetradecanoyl-[acyl-carrier protein]:malonyl-CoA C-acyltransferase(decarboxylating, oxoacyl- and enoyl-reducing) | H(+) + NADH(2-) + trans-Tetradec-2-enoyl-[acp] ⇌ myristoyl-[acyl-carrier protein] + NAD(+) | intracellular | 1.3.1.9, 2.3.1.86 | HMPREF0837_10710 | -
MNXR26747_i: R08159 | H2O + myristoyl-[acyl-carrier protein] ⇌ H(+) + myristate + holo-[acyl-carrier protein] | intracellular | 3.1.2.14 | HMPREF0837_11139 | -
MNXR35767_i: Oleoyl-[acyl-carrier-protein] hydrolase | oleate + holo-[acyl-carrier protein] ⇌ Oleoyl-[acyl-carrier protein] + H2O | intracellular | 3.1.2.14 | HMPREF0837_11139 | -
MNXR36855_i: Dodecanoyl-[acyl-carrier-protein] hydrolase | H2O + a dodecanoyl-[acp] ⇌ H(+) + laurate + holo-[acyl-carrier protein] | intracellular | 3.1.2.14, 3.1.2.21 | HMPREF0837_11139 | -
MNXR35617_i: acetyl-CoA:[acyl-carrier-protein] S-acetyltransferase | CoA + acetyl-[acyl-carrier protein] ⇌ acetyl-CoA(4-) + holo-[acyl-carrier protein] | intracellular | 2.3.1.179, 2.3.1.180, 2.3.1.38, 2.3.1.41, 2.3.1.85, 2.3.1.86 | HMPREF0837_10708 | -
MNXR36022_i: Acyl-[acyl-carrier-protein]:malonyl-[acyl-carrier-protein] C-acyltransferase (decarboxylating) | acetyl-[acyl-carrier protein] + carboxyacetyl-[acyl-carrier protein] ⇌ acetoacetyl-[acyl-carrier protein] + CO(2) + holo-[acyl-carrier protein] | intracellular | 2.3.1.179, 2.3.1.180, 2.3.1.41, 2.3.1.85, 2.3.1.86 | HMPREF0837_10708 or HMPREF0837_10713 | -
MNXR36129_i: Tetradecanoyl-[acyl-carrier protein]:malonyl-[acyl-carrier-protein] C-acyltransferase (decarboxylating) | CO(2) + 3-oxopalmitoyl-[acyl-carrier protein] + holo-[acyl-carrier protein] ⇌ carboxyacetyl-[acyl-carrier protein] + myristoyl-[acyl-carrier protein] | intracellular | 2.3.1.179, 2.3.1.180, 2.3.1.41, 2.3.1.85, 2.3.1.86 | HMPREF0837_10713 | -
MNXR54913_i: dodecanoyl-[acyl-carrier-protein]:malonyl-[acyl-carrier-protein] C-acyltransferase (decarboxylating) | CO(2) + 3-Oxotetradecanoyl-[acp] + holo-[acyl-carrier protein] ⇌ carboxyacetyl-[acyl-carrier protein] + a dodecanoyl-[acp] | intracellular | 2.3.1.179, 2.3.1.180, 2.3.1.41, 2.3.1.85, 2.3.1.86 | HMPREF0837_10713 | -
MNXR55308_i: Dodecanoyl-[acyl-carrier protein]:malonyl-CoA C-acyltransferase(decarboxylating, oxoacyl- and enoyl-reducing) | H(+) + NADH(2-) + trans-Dodec-2-enoyl-[acp] ⇌ a dodecanoyl-[acp] + NAD(+) | intracellular | 1.3.1.9, 2.3.1.86 | HMPREF0837_10710 | -
MNXR55309_i: Dodecanoyl-[acyl-carrier protein]: malonyl-CoA C-acyltransferase(decarboxylating, oxoacyl- and enoyl-reducing and thioester-hydrolysing) | H(+) + trans-Dodec-2-enoyl-[acp] + NADPH ⇌ NADP(+) + a dodecanoyl-[acp] | intracellular | 1.3.1.10, 2.3.1.85 | HMPREF0837_10710 | -
MNXR192_i: R07763 | H(+) + 3-Oxostearoyl-[acp] + NADPH ⇌ 3-Hydroxyoctadecanoyl-[acp] + NADP(+) | intracellular | 1.1.1.100 | HMPREF0837_10712 or HMPREF0837_11699 | -
MNXR148_i: R07764 | H2O + (2E)-Octadecenoyl-[acp] ⇌ 3-Hydroxyoctadecanoyl-[acp] | intracellular | 4.2.1.134 | HMPREF0837_10715 | -
MNXR190_i: (3R)-3-Hydroxypalmitoyl-[acyl-carrier-protein]:NADP+ oxidoreductase | H(+) + 3-oxopalmitoyl-[acyl-carrier protein] + NADPH ⇌ (3R)-3-Hydroxypalmitoyl-[acyl-carrier protein] + NADP(+) | intracellular | 1.1.1.100, 2.3.1.85, 2.3.1.86 | HMPREF0837_10712 or HMPREF0837_11699 | -
MNXR146_i: (3R)-3-Hydroxypalmitoyl-[acyl-carrier-protein] hydro-lyase | H2O + trans-Hexadec-2-enoyl-[acp] ⇌ (3R)-3-Hydroxypalmitoyl-[acyl-carrier protein] | intracellular | 2.3.1.85, 2.3.1.86, 4.2.1.59, 4.2.1.61 | HMPREF0837_10715 | -
MNXR188_i: (3R)-3-Hydroxytetradecanoyl-[acyl-carrier-protein]:NADP+ oxidoreductase | H(+) + 3-Oxotetradecanoyl-[acp] + NADPH ⇌ (3R)-3-Hydroxytetradecanoyl-[acyl-carrier protein] + NADP(+) | intracellular | 1.1.1.100, 2.3.1.85, 2.3.1.86 | HMPREF0837_10712 or HMPREF0837_11699 | -
MNXR144_i: (3R)-3-Hydroxypalmitoyl-[acyl-carrier-protein] hydro-lyase | H2O + trans-Tetradec-2-enoyl-[acp] ⇌ (3R)-3-Hydroxytetradecanoyl-[acyl-carrier protein] | intracellular | 2.3.1.85, 2.3.1.86, 4.2.1.59, 4.2.1.61 | HMPREF0837_10715 | -
MNXR186_i: (3R)-3-Hydroxydodecanoyl-[acyl-carrier-protein]:NADP+ oxidoreductase | H(+) + 3-Oxododecanoyl-[acp] + NADPH ⇌ (R)-3-Hydroxydodecanoyl-[acp] + NADP(+) | intracellular | 1.1.1.100, 2.3.1.85, 2.3.1.86 | HMPREF0837_10712 or HMPREF0837_11699 | -
MNXR142_i: (3R)-3-Hydroxybutanoyl-[acyl-carrier-protein] hydro-lyase | H2O + trans-Dodec-2-enoyl-[acp] ⇌ (R)-3-Hydroxydodecanoyl-[acp] | intracellular | 2.3.1.85, 2.3.1.86, 4.2.1.58, 4.2.1.59, 4.2.1.60, 4.2.1.61 | HMPREF0837_10715 | -
MNXR185_i: (3R)-3-Hydroxydecanoyl-[acyl-carrier-protein]:NADP+ oxidoreductase | H(+) + 3-Oxodecanoyl-[acp] + NADPH ⇌ (3R)-3-Hydroxydecanoyl-[acyl-carrier protein] + NADP(+) | intracellular | 1.1.1.100, 2.3.1.85, 2.3.1.86 | HMPREF0837_10712 or HMPREF0837_11699 | -
MNXR141_i: (3R)-3-Hydroxybutanoyl-[acyl-carrier-protein] hydro-lyase | H2O + trans-Dec-2-enoyl-[acp] ⇌ (3R)-3-Hydroxydecanoyl-[acyl-carrier protein] | intracellular | 2.3.1.85, 2.3.1.86, 4.2.1.58, 4.2.1.59, 4.2.1.60, 4.2.1.61 | HMPREF0837_10715 | -
MNXR196_i: (3R)-3-Hydroxyoctanoyl-[acyl-carrier-protein]:NADP+ oxidoreductase | H(+) + 3-Oxooctanoyl-[acp] + NADPH ⇌ (3R)-3-Hydroxyoctanoyl-[acyl-carrier protein] + NADP(+) | intracellular | 1.1.1.100, 2.3.1.85, 2.3.1.86 | HMPREF0837_10712 or HMPREF0837_11699 | -
MNXR152_i: (3R)-3-Hydroxybutanoyl-[acyl-carrier-protein] hydro-lyase | H2O + trans-Oct-2-enoyl-[acp] ⇌ (3R)-3-Hydroxyoctanoyl-[acyl-carrier protein] | intracellular | 2.3.1.85, 2.3.1.86, 4.2.1.58, 4.2.1.59, 4.2.1.61 | HMPREF0837_10715 | -
MNXR195_i: (3R)-3-Hydroxyhexanoyl-[acyl-carrier-protein]:NADP+ oxidoreductase | H(+) + 3-Oxohexanoyl-[acp] + NADPH ⇌ (R)-3-Hydroxyhexanoyl-[acp] + NADP(+) | intracellular | 1.1.1.100, 2.3.1.85, 2.3.1.86 | HMPREF0837_10712 or HMPREF0837_11699 | -
MNXR151_i: (3R)-3-Hydroxybutanoyl-[acyl-carrier-protein] hydro-lyase | H2O + trans-Hex-2-enoyl-[acp] ⇌ (R)-3-Hydroxyhexanoyl-[acp] | intracellular | 2.3.1.85, 2.3.1.86, 4.2.1.58, 4.2.1.59 | HMPREF0837_10715 | -
MNXR15709_i: (3R)-3-Hydroxybutanoyl-[acyl-carrier protein]:NADP+ oxidoreductase | H(+) + acetoacetyl-[acyl-carrier protein] + NADPH ⇌ NADP(+) + (3R)-3-Hydroxybutanoyl-[acyl-carrier protein] | intracellular | 1.1.1.100, 2.3.1.85, 2.3.1.86 | HMPREF0837_10712 or HMPREF0837_11699 | -
MNXR7646_i: (3R)-3-Hydroxybutanoyl-[acyl-carrier-protein] hydro-lyase | H2O + But-2-enoyl-[acyl-carrier protein] ⇌ (3R)-3-Hydroxybutanoyl-[acyl-carrier protein] | intracellular | 4.2.1.58, 4.2.1.59 | HMPREF0837_10715 | -
MNXR1836_i: Hexadecanoyl-[acyl-carrier protein:malonyl-CoA C-acyltransferase(decarboxylating, oxoacyl- and enoyl-reducing and thioester-hydrolysing) | H(+) + trans-Hexadec-2-enoyl-[acp] + NADPH ⇌ NADP(+) + palmitoyl-[acyl-carrier protein] | intracellular | 1.3.1.10, 2.3.1.85 | HMPREF0837_10710 | -
MNXR1832_i: Tetradecanoyl-[acyl-carrier protein]:malonyl-CoA C-acyltransferase(decarboxylating, oxoacyl- and enoyl-reducing and thioester-hydrolysing) | H(+) + trans-Tetradec-2-enoyl-[acp] + NADPH ⇌ NADP(+) + myristoyl-[acyl-carrier protein] | intracellular | 1.3.1.10, 2.3.1.85 | HMPREF0837_10710 | -
MNXR1826_i: Decanoyl-[acyl-carrier protein]:malonyl-CoA C-acyltransferase(decarboxylating, oxoacyl- and enoyl-reducing and thioester-hydrolysing) | H(+) + trans-Dec-2-enoyl-[acp] + NADPH ⇌ decanoyl-[acyl-carrier protein] + NADP(+) | intracellular | 1.3.1.10, 2.3.1.85 | HMPREF0837_10710 | -
MNXR1825_i: Decanoyl-[acyl-carrier protein]:malonyl-CoA C-acyltransferase(decarboxylating, oxoacyl- and enoyl-reducing) | H(+) + NADH(2-) + trans-Dec-2-enoyl-[acp] ⇌ decanoyl-[acyl-carrier protein] + NAD(+) | intracellular | 1.3.1.9, 2.3.1.86 | HMPREF0837_10710 | -
MNXR36128_i: Decanoyl-[acyl-carrier protein]:malonyl-[acyl-carrier-protein] C-acyltransferase (decarboxylating) | CO(2) + 3-Oxododecanoyl-[acp] + holo-[acyl-carrier protein] ⇌ decanoyl-[acyl-carrier protein] + carboxyacetyl-[acyl-carrier protein] | intracellular | 2.3.1.179, 2.3.1.180, 2.3.1.41, 2.3.1.85, 2.3.1.86 | HMPREF0837_10713 | -
MNXR36127_i: Octanoyl-[acyl-carrier protein]:malonyl-[acyl-carrier-protein] C-acyltransferase (decarboxylating) | CO(2) + 3-Oxodecanoyl-[acp] + holo-[acyl-carrier protein] ⇌ carboxyacetyl-[acyl-carrier protein] + octanoyl-[acyl-carrier protein] | intracellular | 2.3.1.179, 2.3.1.180, 2.3.1.41, 2.3.1.85, 2.3.1.86 | HMPREF0837_10713 | -
MNXR36126_i: hexanoyl-[acyl-carrier protein]:malonyl-[acyl-carrier-protein] C-acyltransferase (decarboxylating) | CO(2) + 3-Oxooctanoyl-[acp] + holo-[acyl-carrier protein] ⇌ carboxyacetyl-[acyl-carrier protein] + Hexanoyl-[acp] | intracellular | 2.3.1.179, 2.3.1.180, 2.3.1.41, 2.3.1.85, 2.3.1.86 | HMPREF0837_10713 | -
MNXR1845_i: Hexanoyl-[acyl-carrier protein]:malonyl-CoA C-acyltransferase(decarboxylating, oxoacyl- and enoyl-reducing) | H(+) + NADH(2-) + trans-Hex-2-enoyl-[acp] ⇌ Hexanoyl-[acp] + NAD(+) | intracellular | 1.3.1.9, 2.3.1.86 | HMPREF0837_10710 | -
MNXR1846_i: Hexanoyl-[acyl-carrier protein]:oxoacyl- and enoyl-reducing and thioester-hydrolysing) | H(+) + trans-Hex-2-enoyl-[acp] + NADPH ⇌ Hexanoyl-[acp] + NADP(+) | intracellular | 1.3.1.10, 2.3.1.85 | HMPREF0837_10710 | -
MNXR1848_i: Octanoyl-[acyl-carrier protein]:malonyl-CoA C-acyltransferase(decarboxylating, oxoacyl- and enoyl-reducing and thioester-hydrolysing) | H(+) + trans-Oct-2-enoyl-[acp] + NADPH ⇌ NADP(+) + octanoyl-[acyl-carrier protein] | intracellular | 1.3.1.10, 2.3.1.85 | HMPREF0837_10710 | -
MNXR1844_i: Butyryl-[acyl-carrier protein]:malonyl-CoA C-acyltransferase(decarboxylating, oxoacyl- and enoyl-reducing and thioester-hydrolysing) | H(+) + But-2-enoyl-[acyl-carrier protein] + NADPH ⇌ Butyryl-[acp] + NADP(+) | intracellular | 1.3.1.10 | HMPREF0837_10710 | -
MNXR1843_i: Butyryl-[acyl-carrier protein]:malonyl-CoA C-acyltransferase(decarboxylating, oxoacyl- and enoyl-reducing) | H(+) + NADH(2-) + But-2-enoyl-[acyl-carrier protein] ⇌ Butyryl-[acp] + NAD(+) | intracellular | 1.3.1.9, 2.3.1.86 | HMPREF0837_10710 | -
MNXR36125_i: butyryl-[acyl-carrier protein]:malonyl-[acyl-carrier-protein] C-acyltransferase (decarboxylating) | CO(2) + 3-Oxohexanoyl-[acp] + holo-[acyl-carrier protein] ⇌ carboxyacetyl-[acyl-carrier protein] + Butyryl-[acp] | intracellular | 2.3.1.179, 2.3.1.180, 2.3.1.41, 2.3.1.85, 2.3.1.86 | HMPREF0837_10713 | -
MNXR35619_i: Malonyl-CoA:[acyl-carrier-protein] S-malonyltransferase | CoA + carboxyacetyl-[acyl-carrier protein] ⇌ malonyl-CoA(5-) + holo-[acyl-carrier protein] | intracellular | 2.3.1.0, 2.3.1.39, 2.3.1.85, 2.3.1.86 | HMPREF0837_10711 | -
MNXR358_i: Acetyl-CoA:carbon-dioxide ligase (ADP-forming) | H(+) + malonyl-CoA(5-) + ADP + phosphate ⇌ acetyl-CoA(4-) + ATP + bicarbonate | intracellular | 6.4.1.2 | HMPREF0837_10714 or HMPREF0837_10716 or HMPREF0837_10717 or HMPREF0837_10718 | -
MNXR1847_i: Octanoyl-[acyl-carrier protein]:malonyl-CoA C-acyltransferase(decarboxylating, oxoacyl- and enoyl-reducing) | H(+) + NADH(2-) + trans-Oct-2-enoyl-[acp] ⇌ NAD(+) + octanoyl-[acyl-carrier protein] | intracellular | 1.3.1.9, 2.3.1.86 | HMPREF0837_10710 | -